2702.333 (emmamglass/bacterialvaginosis_interactions): Drug metabolism - other enzymes
Organism: Gardnerella vaginalis
6 reactions and 5 genes.
The model file names no subsystems; reactions are grouped by the subsystem or pathway that their identifiers have in BiGG, VMH, KEGG or MetaCyc, so a group may be only a fragment of its pathway.
Identifiers like atm:ANT_25940 are KEGG genes, often of other species, which seem to stand in for this genome's matching genes.

reaction | equation | compartment | EC | gene rule | PMID
5-fluorouridine:phosphate alpha-D-ribosyltransferase | Ribose 1-phosphate + 5-FU => 5-Fluorouridine + Phosphate | cytosol | 2.4.2.3 | atm:ANT_25940 | -
6-Methylthiopurine 5'-Monophosphate Ribonucleotide:Diphosphate Phospho-D-Ribosyltransferase | 6-Methylmercaptopurine + PRPP <=> 6-Methylthioinosine-5'-monophosphate + PPi + H+ | cytosol | 2.4.2.8 | gva:HMPREF0424_1133 | -
6-Thioinosine 5'-Monophosphate:Diphosphate Phospho-D-Ribosyltransferase | Mercaptopurine + PRPP <=> 6-Thioinosine 5'-monophosphate + PPi + H+ | cytosol | 2.4.2.8 | gva:HMPREF0424_1133 | -
6-thioinosine 5'-monophosphate:NAD+ oxidoreductase | 6-Thioinosine 5'-monophosphate + H2O + NAD <=> 6-Thioxanthine 5'-monophosphate + NADH + H+ | cytosol | 1.1.1.205 | gva:HMPREF0424_0814 or gva:HMPREF0424_1082 | -
6-Thioxanthine 5'-Monophosphate:L-Glutamine Amido-Ligase (Amp-Forming) | 6-Thioxanthine 5'-monophosphate + H2O + ATP + L-Glutamine <=> 6-Thioguanosine monophosphate + PPi + AMP + L-Glutamate + 3 H+ | cytosol | 6.3.5.2 | gva:HMPREF0424_0626 | -
6-Thioguanosine Monophosphate:Diphosphate Phospho-D-Ribosyltransferase | Thioguanine + PRPP <=> PPi + H+ + 6-Thioguanosine monophosphate | cytosol | 2.4.2.8 | gva:HMPREF0424_1133 | -